FNEB6-bin-2 (celawson87/reverseEcology): Fatty Acid Degradation
Organism: an organism or community that the file does not name
5 reactions and 7 genes.
The model file names no subsystems; reactions are grouped by the subsystem or pathway that their identifiers have in BiGG, VMH, KEGG or MetaCyc, so a group may be only a fragment of its pathway.

reaction | equation | compartment | EC | gene rule | PMID
rxn01451_c: (S)-3-Hydroxybutanoyl-CoA:NAD+ oxidoreductase | NAD + (S)-3-Hydroxybutyryl-CoA <-> NADH + H+ + Acetoacetyl-CoA | cytosol | 1.1.1.211, 1.1.1.35 | FNEB6-bin-2_CDS_3450 or FNEB6-bin-2_CDS_3450 | -
rxn00178_c: Acetyl-CoA:acetyl-CoA C-acetyltransferase | 2 Acetyl-CoA <-> CoA + Acetoacetyl-CoA | cytosol | 2.3.1.9 | FNEB6-bin-2_CDS_3449 | -
rxn05871_c: primary_alcohol:NAD+ oxidoreductase | NAD + 1-Alcohol <-> NADH + H+ + RCHO | cytosol | 1.1.1.1, 1.1.1.71 | FNEB6-bin-2_CDS_2811 or FNEB6-bin-2_CDS_3344 or FNEB6-bin-2_CDS_3130 or FNEB6-bin-2_CDS_3275 | -
rxn02345_c: (S)-3-Hydroxybutanoyl-CoA 3-epimerase | (S)-3-Hydroxybutyryl-CoA <-> (R)-3-Hydroxybutanoyl-CoA | cytosol | 5.1.2.3 | FNEB6-bin-2_CDS_3450 or FNEB6-bin-2_CDS_3450 | -
rxn02167_c: (S)-3-Hydroxybutanoyl-CoA hydro-lyase | (S)-3-Hydroxybutyryl-CoA <-> H2O + Crotonyl-CoA | cytosol | 4.2.1.-, 4.2.1.17, 4.2.1.55 | FNEB6-bin-2_CDS_3426 or FNEB6-bin-2_CDS_3450 | -